De Novo Triacylglycerol Biosynthesis TG(a-25:0/22:0/i-22:0) (SMP0039081, PW039985)

Organism: Homo sapiens
Category: Metabolic

Description
A triglyceride (TG, triacylglycerol, TAG, or triacylglyceride) is an ester derived from glycerol and three fatty acids. Triglycerides are the main constituents of body fat in humans and other animals, as well as vegetable fat. They are also present in the blood to enable the bidirectional transference of adipose fat and blood glucose from the liver, and are a major component of human skin oils. (Wikipedia) De novo biosynthesis of triglycerides is also known as the phosphatidic acid pathway, and it is mainly associated with the liver and adipose tissue. All membrane-localized enzymes are coloured dark green in the image. First, dihydroxyacetone phosphate (or glycerone phosphate) from glycolysis is used by the cytosolic enzyme glycerol-3-phosphate dehydrogenase [NAD(+)] to synthesize sn-glycerol 3-phosphate. Second, the mitochondrial outer membrane enzyme glycerol-3-phosphate acyltransferase esterifies an acyl-group to the sn-1 position of sn-glycerol 3-phosphate to form 1-acyl-sn-glycerol 3-phosphate (lysophosphatidic acid or LPA). The next three steps are localized to the endoplasmic reticulum membrane. The enzyme 1-acyl-sn-glycerol-3-phosphate acyltransferase converts LPA into phosphatidic acid (1,2-diacyl-sn-glycerol 3-phosphate) by esterifying an acyl-group to the sn-2 position of the glycerol backbone. Next, magnesium-dependent phosphatidate phosphatase catalyzes the conversion of phosphatidic acid into diacylglycerol. Last, the enzyme diacylglycerol O-acyltransferase synthesizes triacylglycerol from diacylglycerol and a fatty acyl-CoA.

Steps
1. NADH + Dihydroxyacetone phosphate + Hydrogen Ion => NAD + Glycerol 3-phosphate; catalysed by Glycerol-3-phosphate dehydrogenase [NAD(+)], cytoplasmic (GPD1)
2. Anteisopentacosanoyl-CoA + Glycerol 3-phosphate => Coenzyme A + LPA(a-25:0/0:0); catalysed by Glycerol-3-phosphate acyltransferase 1, mitochondrial (GPAM)
3. LPA(a-25:0/0:0) + Docosanoyl-CoA => Coenzyme A + PA(a-25:0/22:0); catalysed by 1-acyl-sn-glycerol-3-phosphate acyltransferase alpha (AGPAT1)
4. Water + PA(a-25:0/22:0) => Phosphate + DG(a-25:0/22:0/0:0); catalysed by Phosphatidate phosphatase LPIN1 (LPIN1)
5. Isodocosanoyl-CoA + DG(a-25:0/22:0/0:0) => Coenzyme A + TG(a-25:0/22:0/i-22:0); catalysed by Diacylglycerol O-acyltransferase 1 (DGAT1)

Linked pathways
Glycolysis via Dihydroxyacetone phosphate

Proteins
Glycerol-3-phosphate acyltransferase 1, mitochondrial (GPAM, Q9HCL2); Glycerol-3-phosphate dehydrogenase [NAD(+)], cytoplasmic (GPD1, P21695); 1-acyl-sn-glycerol-3-phosphate acyltransferase alpha (AGPAT1, Q99943); Diacylglycerol O-acyltransferase 1 (DGAT1, O75907); Phosphatidate phosphatase LPIN1 (LPIN1, Q14693)

Metabolites
Anteisopentacosanoyl-CoA; Coenzyme A; DG(a-25:0/22:0/0:0); Dihydroxyacetone phosphate; Docosanoyl-CoA; Glycerol 3-phosphate; Hydrogen Ion; Isodocosanoyl-CoA; LPA(a-25:0/0:0); NAD; NADH; PA(a-25:0/22:0); Phosphate; TG(a-25:0/22:0/i-22:0); Water

References
PMID 18238778, PMID 21873652, PMID 16214399, PMID 8944226, PMID 24549054, PMID 7772607, PMID 14702039, PMID 17974005